Cardiolipin Biosynthesis CL(a-15:0/17:0/i-18:0/25:0) (SMP0224571)

Organism: Homo sapiens
Category: Metabolite Pathway / Metabolic

Description
Cardiolipin (CL) is an important component of the inner mitochondrial membrane where it constitutes about 20% of the total lipid composition. It is essential for the optimal function of numerous enzymes that are involved in mitochondrial energy metabolism (Wikipedia). Cardiolipin biosynthesis occurs mainly in the mitochondria, but there also exists an alternative synthesis route for CDP-diacylglycerol that takes place in the endoplasmic reticulum. This second route may supplement this pathway. All membrane-localized enzymes are coloured dark green in the image. First, dihydroxyacetone phosphate (or glycerone phosphate) from glycolysis is used by the cytosolic enzyme glycerol-3-phosphate dehydrogenase [NAD(+)] to synthesize sn-glycerol 3-phosphate. Second, the mitochondrial outer membrane enzyme glycerol-3-phosphate acyltransferase esterifies an acyl-group to the sn-1 position of sn-glycerol 3-phosphate to form 1-acyl-sn-glycerol 3-phosphate (lysophosphatidic acid or LPA). Third, the enzyme 1-acyl-sn-glycerol-3-phosphate acyltransferase converts LPA into phosphatidic acid (PA or 1,2-diacyl-sn-glycerol 3-phosphate) by esterifying an acyl-group to the sn-2 position of the glycerol backbone. PA is then transferred to the inner mitochondrial membrane to continue cardiolipin synthesis. Fourth, magnesium-dependent phosphatidate cytidylyltransferase catalyzes the conversion of PA into CDP-diacylglycerol. Fifth, CDP-diacylglycerol--glycerol-3-phosphate 3-phosphatidyltransferase synthesizes phosphatidylglycerophosphate (PGP). Sixth, phosphatidylglycerophosphatase and protein-tyrosine phosphatase dephosphorylates PGP to form phosphatidylglycerol (PG). Last, cardiolipin synthase catalyzes the synthesis of cardiolipin by transferring a phosphatidyl group from a second CDP-diacylglycerol to PG. It requires a divalent metal cation cofactor.

References
PMID 16678169, PMID 21173190, PMID 22409430, PMID 16460752, PMID 24549054, PMID 7772607, PMID 14702039, PMID 17974005